Vitamin A metabolism in Staphylococcus hominis subsp hominis ZBW5
Subsystem of AGORA2 Staphylococcus hominis subsp hominis ZBW5, a genome-scale metabolic model of Staphylococcus hominis subsp hominis ZBW5, version 2.01. It holds 4 reactions and 6 genes.

- Nicotinamide adenine dinucleotide + All-trans-Retinol ⇌ proton + Nicotinamide adenine dinucleotide - reduced + All-trans-Retinal in the cytosol. Retinol Dehydrogenase (All-Trans) (EC 1.1.1.1, 1.1.1.105), encoded by WP_017175067.1 or WP_017174783.1 or WP_017175378.1.
- All-trans-Retinol ⇌ 11-cis-retinol in the cytosol. Retinol Isomerase (11-Cis) (EC 5.2.1.7), encoded by WP_017175904.1.
- Palmitoyl-CoA (n-C16:0CoA) + 11-cis-retinol ⇌ 11-Cis-Retinyl-Palmitate + Coenzyme A in the cytosol. Long-Chain-Alcohol O-Fatty-Acyltransferase (EC 2.3.1.75, 2.3.1.76, 2.3.1.135), encoded by WP_017176052.1 or A11W_RS0109405.
- Acyl coenzyme A + All-trans-Retinol ⇌ Retinyl Ester + Coenzyme A + proton in the cytosol. Acyl-CoA:retinol O-acyltransferase, encoded by WP_017176052.1 or A11W_RS0109405.